Fatty acid synthesis in Brevibacterium linens BL2 (part 2 of 2)
Subsystem of AGORA 1.03 Brevibacterium linens BL2, a genome-scale metabolic model of Brevibacterium linens BL2. It holds 132 reactions and 60 genes.

- 3-Oxohexadecanoyl-[acyl-carrier protein] + proton + Nicotinamide adenine dinucleotide phosphate - reduced ⇌ R-3-hydroxypalmitoyl-[acyl-carrier protein] + Nicotinamide adenine dinucleotide phosphate in the cytosol. 3-oxoacyl-[acyl-carrier-protein] reductase (n-C16:0) (EC 1.1.1.100, 2.3.1.-, 2.3.1.85), encoded by g.878.peg.33 or g.878.peg.2276 or g.878.peg.2927 or g.878.peg.2462 or g.878.peg.3558 or g.878.peg.1613 or g.878.peg.3945 or g.878.peg.1948 or g.878.peg.421 or g.878.peg.1944 or g.878.peg.602 or g.878.peg.212 or g.878.peg.2543 or g.878.peg.3672 or g.878.peg.1763 or g.878.peg.3345 or g.878.peg.110 or g.878.peg.3385 or g.878.peg.3654.
- 2 proton + Malonyl-[acyl-carrier protein] + Myristoyl-ACP (n-C14:0ACP) + Nicotinamide adenine dinucleotide phosphate - reduced → R-3-hydroxypalmitoyl-[acyl-carrier protein] + acyl carrier protein + carbon dioxide + Nicotinamide adenine dinucleotide phosphate in the cytosol. 3-hydroxy-palmetoyl-ACP synthesis, no gene assigned.
- 14-methyl-trans-pentadec-2-enoyl-ACP + proton + Nicotinamide adenine dinucleotide - reduced → 14-methyl-pentadecanoyl-ACP + Nicotinamide adenine dinucleotide in the cytosol. 14-methyl-trans-pentadec-2-enoyl-ACPNAD+ oxidoreductase (A-specific), encoded by g.878.peg.3674.
- proton + Nicotinamide adenine dinucleotide - reduced + trans-Hexadec-2-enoyl-[acyl-carrier protein] → Nicotinamide adenine dinucleotide + Palmitoyl-ACP (n-C16:0ACP) in the cytosol. enoyl-[acyl-carrier-protein] reductase (NADH) (n-C16:0) (EC 1.3.1.9), encoded by g.878.peg.3674.
- proton + Malonyl-[acyl-carrier protein] + Palmitoyl-ACP (n-C16:0ACP) → 3-Oxooctadecanoyl-[acyl-carrier protein] + acyl carrier protein + carbon dioxide in the cytosol. 3-oxoacyl-[acyl-carrier-protein] synthase (n-C18:0) (EC 2.3.1.41), encoded by g.878.peg.674 and (g.878.peg.870 or g.878.peg.2033).
- 3-Oxooctadecanoyl-[acyl-carrier protein] + proton + Nicotinamide adenine dinucleotide phosphate - reduced ⇌ (R)-3-Hydroxyoctadecanoyl-[acyl-carrier protein] + Nicotinamide adenine dinucleotide phosphate in the cytosol. 3-oxoacyl-[acyl-carrier-protein] reductase (n-C18:0) (EC 1.1.1.100), encoded by g.878.peg.421 or g.878.peg.1944 or g.878.peg.212 or g.878.peg.602 or g.878.peg.2462 or g.878.peg.2927 or g.878.peg.3945 or g.878.peg.2276 or g.878.peg.3558 or g.878.peg.1613 or g.878.peg.33 or g.878.peg.1948 or g.878.peg.3385 or g.878.peg.3654 or g.878.peg.3672 or g.878.peg.2543 or g.878.peg.110 or g.878.peg.3345 or g.878.peg.1763.
- proton + Nicotinamide adenine dinucleotide - reduced + trans-octadec-2-enoyl-[acyl-carrier protein] → Nicotinamide adenine dinucleotide + Octadecanoyl-ACP (n-C18:0ACP) in the cytosol. enoyl-[acyl-carrier-protein] reductase (NADH) (n-C18:0) (EC 1.3.1.9), encoded by g.878.peg.3674.
- But-2-enoyl-[acyl-carrier protein] + proton + Nicotinamide adenine dinucleotide - reduced → Butyryl-ACP (n-C4:0ACP) + Nicotinamide adenine dinucleotide in the cytosol. enoyl-[acyl-carrier-protein] reductase (NADH) (n-C4:0) (EC 2.3.1.-), encoded by g.878.peg.3674.
- Butyryl-ACP (n-C4:0ACP) + proton + Malonyl-[acyl-carrier protein] → 3-Oxohexanoyl-[acyl-carrier protein] + acyl carrier protein + carbon dioxide in the cytosol. 3-oxoacyl-[acyl-carrier-protein] synthase (n-C6:0) (EC 2.3.1.86), encoded by (g.878.peg.2033 or g.878.peg.870) and g.878.peg.674.
- 3-Oxohexanoyl-[acyl-carrier protein] + proton + Nicotinamide adenine dinucleotide phosphate - reduced ⇌ (R)-3-Hydroxyhexanoyl-[acyl-carrier protein] + Nicotinamide adenine dinucleotide phosphate in the cytosol. 3-oxoacyl-[acyl-carrier-protein] reductase (n-C6:0) (EC 1.1.1.100, 2.3.1.-, 2.3.1.85), encoded by g.878.peg.3654 or g.878.peg.3385 or g.878.peg.110 or g.878.peg.3345 or g.878.peg.1763 or g.878.peg.3672 or g.878.peg.2543 or g.878.peg.212 or g.878.peg.602 or g.878.peg.421 or g.878.peg.1944 or g.878.peg.1948 or g.878.peg.2927 or g.878.peg.2462 or g.878.peg.1613 or g.878.peg.2276 or g.878.peg.3558 or g.878.peg.3945 or g.878.peg.33.
- 4-methyl-trans-pent-2-enoyl-ACP + proton + Nicotinamide adenine dinucleotide - reduced → 4-methyl-pentanoyl-ACP + Nicotinamide adenine dinucleotide in the cytosol. 4-methyl-trans-pent-2-enoyl-ACPNAD+ oxidoreductase (A-specific), encoded by g.878.peg.3674.
- 4-methyl-pentanoyl-ACP + proton + Malonyl-[acyl-carrier protein] → 6-methyl-3-oxo-heptanoyl-ACP + acyl carrier protein + carbon dioxide in the cytosol. 4-methyl-pentanoyl-ACPmalonyl-[acyl-carrier-protein] C-acyltransferase (decarboxylating), encoded by (g.878.peg.870 or g.878.peg.2033) and g.878.peg.674.
- 6-methyl-3-oxo-heptanoyl-ACP + proton + Nicotinamide adenine dinucleotide phosphate - reduced ⇌ 6-methyl-3-hydroxy-heptanoyl-ACP + Nicotinamide adenine dinucleotide phosphate in the cytosol. 6-methyl-3-oxo-heptanoyl-ACPNADP+ oxidoreductase, encoded by g.878.peg.212 or g.878.peg.602 or g.878.peg.1944 or g.878.peg.421 or g.878.peg.1948 or g.878.peg.2462 or g.878.peg.1613 or g.878.peg.2927 or g.878.peg.3558 or g.878.peg.2276 or g.878.peg.3945 or g.878.peg.33 or g.878.peg.3654 or g.878.peg.3385 or g.878.peg.3345 or g.878.peg.1763 or g.878.peg.110 or g.878.peg.3672 or g.878.peg.2543.
- proton + Nicotinamide adenine dinucleotide - reduced + trans-Hex-2-enoyl-[acyl-carrier protein] → Hexanoyl-ACP (n-C6:0ACP) + Nicotinamide adenine dinucleotide in the cytosol. enoyl-[acyl-carrier-protein] reductase (NADH) (n-C6:0) (EC 2.3.1.-), encoded by g.878.peg.3674.
- proton + Hexanoyl-ACP (n-C6:0ACP) + Malonyl-[acyl-carrier protein] → 3-Oxooctanoyl-[acyl-carrier protein] + acyl carrier protein + carbon dioxide in the cytosol. 3-oxoacyl-[acyl-carrier-protein] synthase (n-C8:0) (EC 2.3.1.86), encoded by (g.878.peg.870 or g.878.peg.2033) and g.878.peg.674.
- 3-Oxooctanoyl-[acyl-carrier protein] + proton + Nicotinamide adenine dinucleotide phosphate - reduced ⇌ (R)-3-Hydroxyoctanoyl-[acyl-carrier protein] + Nicotinamide adenine dinucleotide phosphate in the cytosol. 3-oxoacyl-[acyl-carrier-protein] reductase (n-C8:0) (EC 1.1.1.100, 2.3.1.-, 2.3.1.85), encoded by g.878.peg.3345 or g.878.peg.1763 or g.878.peg.110 or g.878.peg.3672 or g.878.peg.2543 or g.878.peg.3654 or g.878.peg.3385 or g.878.peg.1948 or g.878.peg.2927 or g.878.peg.2462 or g.878.peg.2276 or g.878.peg.3945 or g.878.peg.3558 or g.878.peg.1613 or g.878.peg.33 or g.878.peg.212 or g.878.peg.602 or g.878.peg.421 or g.878.peg.1944.
- 6-methyl-trans-hept-2-enoyl-ACP + proton + Nicotinamide adenine dinucleotide - reduced → 6-methyl-heptanoyl-ACP + Nicotinamide adenine dinucleotide in the cytosol. 6-methyl-trans-hept-2-enoyl-ACPNAD+ oxidoreductase (A-specific), encoded by g.878.peg.3674.
- 6-methyl-heptanoyl-ACP + proton + Malonyl-[acyl-carrier protein] → 8-methyl-3-oxo-nonanoyl-ACP + acyl carrier protein + carbon dioxide in the cytosol. 6-methyl-heptanoyl-ACPmalonyl-[acyl-carrier-protein] C-acyltransferase (decarboxylating), encoded by (g.878.peg.2033 or g.878.peg.870) and g.878.peg.674.
- 8-methyl-3-oxo-nonanoyl-ACP + proton + Nicotinamide adenine dinucleotide phosphate - reduced ⇌ 8-methyl-3-hydroxy-nonanoyl-ACP + Nicotinamide adenine dinucleotide phosphate in the cytosol. 8-methyl-3-oxo-nonanoyl-ACPNADP+ oxidoreductase, encoded by g.878.peg.33 or g.878.peg.2927 or g.878.peg.2462 or g.878.peg.1613 or g.878.peg.2276 or g.878.peg.3558 or g.878.peg.3945 or g.878.peg.1948 or g.878.peg.421 or g.878.peg.1944 or g.878.peg.602 or g.878.peg.212 or g.878.peg.2543 or g.878.peg.3672 or g.878.peg.3345 or g.878.peg.1763 or g.878.peg.110 or g.878.peg.3385 or g.878.peg.3654.
- proton + Nicotinamide adenine dinucleotide - reduced + trans-Oct-2-enoyl-[acyl-carrier protein] → Nicotinamide adenine dinucleotide + Octanoyl-ACP (n-C8:0ACP) in the cytosol. enoyl-[acyl-carrier-protein] reductase (NADH) (n-C8:0) (EC 2.3.1.-), encoded by g.878.peg.3674.
- proton + Malonyl-[acyl-carrier protein] + Octanoyl-ACP (n-C8:0ACP) → 3-Oxodecanoyl-[acyl-carrier protein] + acyl carrier protein + carbon dioxide in the cytosol. 3-oxoacyl-[acyl-carrier-protein] synthase (n-C10:0) (EC 2.3.1.86), encoded by g.878.peg.674 and (g.878.peg.2033 or g.878.peg.870).
- 3-Oxodecanoyl-[acyl-carrier protein] + proton + Nicotinamide adenine dinucleotide phosphate - reduced ⇌ (R)-3-Hydroxydecanoyl-[acyl-carrier protein] + Nicotinamide adenine dinucleotide phosphate in the cytosol. 3-oxoacyl-[acyl-carrier-protein] reductase (n-C10:0) (EC 1.1.1.100, 2.3.1.-, 2.3.1.85), encoded by g.878.peg.3654 or g.878.peg.3385 or g.878.peg.3345 or g.878.peg.1763 or g.878.peg.110 or g.878.peg.3672 or g.878.peg.2543 or g.878.peg.212 or g.878.peg.602 or g.878.peg.421 or g.878.peg.1944 or g.878.peg.1948 or g.878.peg.2927 or g.878.peg.2462 or g.878.peg.2276 or g.878.peg.3558 or g.878.peg.1613 or g.878.peg.3945 or g.878.peg.33.
- 8-methyl-trans-non-2-enoyl-ACP + proton + Nicotinamide adenine dinucleotide - reduced → 8-methyl-nonanoyl-ACP + Nicotinamide adenine dinucleotide in the cytosol. 8-methyl-trans-non-2-enoyl-ACPNAD+ oxidoreductase (A-specific), encoded by g.878.peg.3674.
- 8-methyl-nonanoyl-ACP + proton + Malonyl-[acyl-carrier protein] → 10-methyl-3-oxo-undecanoyl-ACP + acyl carrier protein + carbon dioxide in the cytosol. 8-methyl-nonanoyl-ACPmalonyl-[acyl-carrier-protein] C-acyltransferase (decarboxylating), encoded by (g.878.peg.870 or g.878.peg.2033) and g.878.peg.674.
- 10-methyl-3-oxo-undecanoyl-ACP + proton + Nicotinamide adenine dinucleotide phosphate - reduced ⇌ 10-methyl-3-hydroxy-undecanoyl-ACP + Nicotinamide adenine dinucleotide phosphate in the cytosol. 10-methyl-3-oxo-undecanoyl-ACPNADP+ oxidoreductase, encoded by g.878.peg.602 or g.878.peg.212 or g.878.peg.421 or g.878.peg.1944 or g.878.peg.1948 or g.878.peg.33 or g.878.peg.2927 or g.878.peg.1613 or g.878.peg.2276 or g.878.peg.2462 or g.878.peg.3945 or g.878.peg.3558 or g.878.peg.3654 or g.878.peg.3385 or g.878.peg.110 or g.878.peg.3345 or g.878.peg.1763 or g.878.peg.2543 or g.878.peg.3672.
- 2-Methylprop-2-enoyl-CoA + Water → (S)-3-Hydroxyisobutyryl-CoA in the cytosol. 3-hydroxyacyl-CoA dehydratase (3-hydroxyisobutyryl-CoA) (EC 4.2.1.17), encoded by g.878.peg.2335 or (g.878.peg.2151 or g.878.peg.3333 or g.878.peg.1830 or g.878.peg.2564 or g.878.peg.3430 or g.878.peg.3947 or g.878.peg.3983 or g.878.peg.206 or g.878.peg.3690).
- 2-methylcrotonoyl-CoA(4-) + Water ⇌ (2S,3S)-3-hydroxy-2-methylbutanoyl-CoA(4-) in the cytosol. 2-Methylprop-2-enoyl-CoA (2-Methylbut-2-enoyl-CoA), encoded by (g.878.peg.3690 or g.878.peg.206 or g.878.peg.2564 or g.878.peg.1830 or g.878.peg.3333 or g.878.peg.2151 or g.878.peg.3983 or g.878.peg.3947 or g.878.peg.3430) or g.878.peg.79.
- (2S,3S)-3-hydroxy-2-methylbutanoyl-CoA(4-) + Nicotinamide adenine dinucleotide ⇌ 2-methylacetoacetyl-CoA(4-) + proton + Nicotinamide adenine dinucleotide - reduced in the cytosol. 3-hydroxyacyl-CoA dehydrogenase (2-Methylacetoacetyl-CoA) (EC 1.1.1.178, 1.1.1.35), encoded by (g.878.peg.79 and (g.878.peg.2097 or g.878.peg.3873 or g.878.peg.2171 or g.878.peg.1505 or g.878.peg.79)) or (g.878.peg.2097 or g.878.peg.3873 or g.878.peg.2171 or g.878.peg.1505 or g.878.peg.79).
- ATP + Coenzyme A + tetradecanoate (n-C14:0) ⇌ AMP + Diphosphate + Tetradecanoyl-CoA (n-C14:0CoA) in the cytosol. fatty-acid--CoA ligase (tetradecanoate), encoded by g.878.peg.3307 or g.878.peg.3092 or g.878.peg.2893 or g.878.peg.1252 or g.878.peg.2395 or g.878.peg.3279 or g.878.peg.1186 or g.878.peg.2379 or g.878.peg.1548 or g.878.peg.1699 or g.878.peg.2430 or g.878.peg.557 or g.878.peg.3807.
- ATP + Coenzyme A + Hexadecanoate (n-C16:0) → AMP + Palmitoyl-CoA (n-C16:0CoA) + Diphosphate in the cytosol. C160 Fatty Acid Activation, encoded by g.878.peg.2430 or g.878.peg.557 or g.878.peg.1699 or g.878.peg.3807 or g.878.peg.2379 or g.878.peg.1548 or g.878.peg.3279 or g.878.peg.1186 or g.878.peg.2893 or g.878.peg.3307 or g.878.peg.3092 or g.878.peg.2395 or g.878.peg.1252.
- ATP + Coenzyme A + Hexadecenoate (n-C16:1) ⇌ AMP + Hexadecenoyl-CoA (n-C16:1CoA) + Diphosphate in the cytosol. Fatty-Acid- Coenzyme A Ligase (Hexadecenoate), encoded by g.878.peg.2893 or g.878.peg.3307 or g.878.peg.3092 or g.878.peg.2395 or g.878.peg.1252 or g.878.peg.3279 or g.878.peg.1186 or g.878.peg.2379 or g.878.peg.1548 or g.878.peg.2430 or g.878.peg.557 or g.878.peg.1699 or g.878.peg.3807.
- ATP + Coenzyme A + octadecanoate (n-C18:0) → AMP + Diphosphate + Stearoyl-CoA (n-C18:0CoA) in the cytosol. C180 Fatty Acid Activation, encoded by g.878.peg.1548 or g.878.peg.2379 or g.878.peg.3807 or g.878.peg.1699 or g.878.peg.557 or g.878.peg.2430 or g.878.peg.1252 or g.878.peg.2395 or g.878.peg.3092 or g.878.peg.3307 or g.878.peg.2893 or g.878.peg.1186 or g.878.peg.3279.
- ATP + Coenzyme A + octadecenoate (n-C18:1) → AMP + Octadecenoyl-CoA (n-C18:1CoA) + Diphosphate in the cytosol. C181 Fatty Acid Activation, encoded by g.878.peg.3807 or g.878.peg.1699 or g.878.peg.2430 or g.878.peg.557 or g.878.peg.1548 or g.878.peg.2379 or g.878.peg.1186 or g.878.peg.3279 or g.878.peg.1252 or g.878.peg.2395 or g.878.peg.3092 or g.878.peg.3307 or g.878.peg.2893.
- ATP + Coenzyme A + Fatty acid (Anteiso-C15:0) ⇌ fa4coa,Anteiso-C15:0 CoA Anteisopentadecanoyl-CoA + AMP + Diphosphate in the cytosol. fatty-acid--CoA ligase (ANTEISO15), encoded by g.878.peg.1699 or g.878.peg.2430 or g.878.peg.557 or g.878.peg.3807 or g.878.peg.2379 or g.878.peg.1548 or g.878.peg.3279 or g.878.peg.1186 or g.878.peg.3092 or g.878.peg.3307 or g.878.peg.2893 or g.878.peg.1252 or g.878.peg.2395.
- ATP + Coenzyme A + Fatty acid (Anteiso-C17:0) ⇌ fa12coa,Anteiso-C17:0 CoA Anteisoheptadecanoyl-CoA + AMP + Diphosphate in the cytosol. fatty-acid--CoA ligase (ANTEISO17), encoded by g.878.peg.2395 or g.878.peg.1252 or g.878.peg.2893 or g.878.peg.3307 or g.878.peg.3092 or g.878.peg.1186 or g.878.peg.3279 or g.878.peg.1548 or g.878.peg.2379 or g.878.peg.3807 or g.878.peg.2430 or g.878.peg.557 or g.878.peg.1699.
- ATP + Coenzyme A + Fatty acid (Iso-C14:0) ⇌ AMP + fa1coa,Iso-C14:0 CoA Isotetradecanoyl-CoA + Diphosphate in the cytosol. fatty-acid--CoA ligase (ISO14), encoded by g.878.peg.1186 or g.878.peg.3279 or g.878.peg.1252 or g.878.peg.2395 or g.878.peg.3307 or g.878.peg.3092 or g.878.peg.2893 or g.878.peg.3807 or g.878.peg.1699 or g.878.peg.557 or g.878.peg.2430 or g.878.peg.1548 or g.878.peg.2379.
- ATP + Coenzyme A + Fatty acid (Iso-C15:0) ⇌ AMP + fa3coa,Iso-C15:0 CoA Isopentadecanoyl-CoA + Diphosphate in the cytosol. fatty-acid--CoA ligase (ISO15), encoded by g.878.peg.2893 or g.878.peg.3092 or g.878.peg.3307 or g.878.peg.2395 or g.878.peg.1252 or g.878.peg.3279 or g.878.peg.1186 or g.878.peg.2379 or g.878.peg.1548 or g.878.peg.557 or g.878.peg.2430 or g.878.peg.1699 or g.878.peg.3807.
- ATP + Coenzyme A + Fatty acid (iso-C16:0) ⇌ AMP + fa6coa,Iso-C16:0 CoA Isohexadecanoyl-CoA + Diphosphate in the cytosol. fatty-acid--CoA ligase (ISO16), encoded by g.878.peg.3279 or g.878.peg.1186 or g.878.peg.2893 or g.878.peg.3307 or g.878.peg.3092 or g.878.peg.2395 or g.878.peg.1252 or g.878.peg.557 or g.878.peg.2430 or g.878.peg.1699 or g.878.peg.3807 or g.878.peg.2379 or g.878.peg.1548.
- ATP + Coenzyme A + Fatty acid (Iso-C17:0) ⇌ AMP + fa11coa, Iso-C17:0 CoA Isoheptadecanoyl-CoA + Diphosphate in the cytosol. fatty-acid--CoA ligase (ISO17), encoded by g.878.peg.2395 or g.878.peg.1252 or g.878.peg.2893 or g.878.peg.3092 or g.878.peg.3307 or g.878.peg.1186 or g.878.peg.3279 or g.878.peg.1548 or g.878.peg.2379 or g.878.peg.3807 or g.878.peg.2430 or g.878.peg.557 or g.878.peg.1699.
- Acetoacetyl-CoA + proton + Nicotinamide adenine dinucleotide - reduced ⇌ (S)-3-hydroxybutanoyl-CoA(4-) + Nicotinamide adenine dinucleotide in the cytosol. 3-hydroxyacyl-CoA dehydrogenase (acetoacetyl-CoA) (EC 1.1.1.35), encoded by (g.878.peg.79 and (g.878.peg.79 or g.878.peg.1505 or g.878.peg.2171 or g.878.peg.2097 or g.878.peg.3873)) or (g.878.peg.1505 or g.878.peg.79 or g.878.peg.3873 or g.878.peg.2097 or g.878.peg.2171).
- (S)-3-hydroxybutanoyl-CoA(4-) ⇌ crotonoyl-CoA(4-) + Water in the cytosol. 3-hydroxyacyl-CoA dehydratase (3-hydroxybutanoyl-CoA) (EC 4.2.1.150, 4.2.1.17, 4.2.1.55), encoded by g.878.peg.206 or g.878.peg.3690 or g.878.peg.2564 or g.878.peg.2151 or g.878.peg.3333 or g.878.peg.1830 or g.878.peg.3947 or g.878.peg.3983 or g.878.peg.3430.
- 3-Oxohexanoyl-CoA + proton + Nicotinamide adenine dinucleotide - reduced ⇌ (S)-3-Hydroxyhexanoyl-CoA + Nicotinamide adenine dinucleotide in the cytosol. 3-hydroxyacyl-CoA dehydrogenase (3-oxohexanoyl-CoA) (EC 1.1.1.211, 1.1.1.35), encoded by ((g.878.peg.2171 or g.878.peg.2097 or g.878.peg.3873 or g.878.peg.79 or g.878.peg.1505) and g.878.peg.79) or (g.878.peg.79 or g.878.peg.1505 or g.878.peg.2171 or g.878.peg.2097 or g.878.peg.3873).
- (S)-3-Hydroxyhexanoyl-CoA ⇌ Water + trans-Hex-2-enoyl-CoA in the cytosol. 3-hydroxyacyl-CoA dehydratase (3-hydroxyhexanoyl-CoA) (EC 4.2.1.17, 4.2.1.74), encoded by unknown gene.
- 3-Oxooctanoyl-CoA + proton + Nicotinamide adenine dinucleotide - reduced ⇌ (S)-3-Hydroxyoctanoyl-CoA + Nicotinamide adenine dinucleotide in the cytosol. 3-hydroxyacyl-CoA dehydrogenase (3-oxooctanoyl-CoA) (EC 1.1.1.211, 1.1.1.35), encoded by (g.878.peg.79 and (g.878.peg.1505 or g.878.peg.79 or g.878.peg.2097 or g.878.peg.3873 or g.878.peg.2171)) or (g.878.peg.2171 or g.878.peg.3873 or g.878.peg.2097 or g.878.peg.79 or g.878.peg.1505).
- (S)-3-Hydroxyoctanoyl-CoA ⇌ Water + trans-Oct-2-enoyl-CoA in the cytosol. 3-hydroxyacyl-CoA dehydratase (3-hydroxyoctanoyl-CoA) (EC 4.2.1.17, 4.2.1.74), encoded by g.878.peg.3430 or g.878.peg.3983 or g.878.peg.3947 or g.878.peg.1830 or g.878.peg.3333 or g.878.peg.2151 or g.878.peg.2564 or g.878.peg.3690 or g.878.peg.206.
- proton + Nicotinamide adenine dinucleotide - reduced + trans-Oct-2-enoyl-CoA → Nicotinamide adenine dinucleotide + Octanoyl-CoA (n-C8:0CoA) in the cytosol. acyl-CoA dehydrogenase (octanoyl-CoA), reversed, encoded by g.878.peg.2902 or g.878.peg.1627 or g.878.peg.9 or g.878.peg.2327 or g.878.peg.2910 or g.878.peg.2370 or g.878.peg.3839 or g.878.peg.3299.
- 3-Oxodecanoyl-CoA + proton + Nicotinamide adenine dinucleotide - reduced ⇌ (S)-3-Hydroxydecanoyl-CoA + Nicotinamide adenine dinucleotide in the cytosol. 3-hydroxyacyl-CoA dehydrogenase (3-oxodecanoyl-CoA) (EC 1.1.1.211, 1.1.1.35), encoded by (g.878.peg.79 and (g.878.peg.2097 or g.878.peg.3873 or g.878.peg.2171 or g.878.peg.1505 or g.878.peg.79)) or (g.878.peg.79 or g.878.peg.1505 or g.878.peg.2171 or g.878.peg.3873 or g.878.peg.2097).
- (S)-3-Hydroxydecanoyl-CoA ⇌ trans-Dec-2-enoyl-CoA + Water in the cytosol. 3-hydroxyacyl-CoA dehydratase (3-hydroxydecanoyl-CoA) (EC 4.2.1.17, 4.2.1.74), encoded by g.878.peg.3430 or g.878.peg.3947 or g.878.peg.3983 or g.878.peg.2151 or g.878.peg.1830 or g.878.peg.3333 or g.878.peg.2564 or g.878.peg.206 or g.878.peg.3690.
- trans-Dec-2-enoyl-CoA + proton + Nicotinamide adenine dinucleotide - reduced → Decanoyl-CoA (n-C10:0CoA) + Nicotinamide adenine dinucleotide in the cytosol. acyl-CoA dehydrogenase (decanoyl-CoA), reversed, encoded by g.878.peg.3839 or g.878.peg.3299 or g.878.peg.1627 or g.878.peg.9 or g.878.peg.2327 or g.878.peg.2910 or g.878.peg.2902 or g.878.peg.2370.
- 3-Oxododecanoyl-CoA + proton + Nicotinamide adenine dinucleotide - reduced ⇌ (S)-3-Hydroxydodecanoyl-CoA + Nicotinamide adenine dinucleotide in the cytosol. 3-hydroxyacyl-CoA dehydrogenase (3-oxododecanoyl-CoA) (EC 1.1.1.211, 1.1.1.35), encoded by ((g.878.peg.3873 or g.878.peg.2097 or g.878.peg.2171 or g.878.peg.1505 or g.878.peg.79) and g.878.peg.79) or (g.878.peg.2097 or g.878.peg.3873 or g.878.peg.2171 or g.878.peg.1505 or g.878.peg.79).
- (S)-3-Hydroxydodecanoyl-CoA ⇌ trans-Dodec-2-enoyl-CoA + Water in the cytosol. 3-hydroxyacyl-CoA dehydratase (3-hydroxydodecanoyl-CoA) (EC 4.2.1.17, 4.2.1.74), encoded by g.878.peg.206 or g.878.peg.3690 or g.878.peg.2564 or g.878.peg.2151 or g.878.peg.3333 or g.878.peg.1830 or g.878.peg.3947 or g.878.peg.3983 or g.878.peg.3430.
- trans-Dodec-2-enoyl-CoA + proton + Nicotinamide adenine dinucleotide - reduced → Dodecanoyl-CoA (n-C12:0CoA) + Nicotinamide adenine dinucleotide in the cytosol. acyl-CoA dehydrogenase (dodecanoyl-CoA), reversed, encoded by g.878.peg.3839 or g.878.peg.3299 or g.878.peg.2910 or g.878.peg.2327 or g.878.peg.9 or g.878.peg.1627 or g.878.peg.2902 or g.878.peg.2370.
- 3-Oxotetradecanoyl-CoA + proton + Nicotinamide adenine dinucleotide - reduced ⇌ (S)-3-Hydroxytetradecanoyl-CoA + Nicotinamide adenine dinucleotide in the cytosol. 3-hydroxyacyl-CoA dehydrogenase (3-oxotetradecanoyl-CoA) (EC 1.1.1.211, 1.1.1.35), encoded by ((g.878.peg.1505 or g.878.peg.79 or g.878.peg.2097 or g.878.peg.3873 or g.878.peg.2171) and g.878.peg.79) or (g.878.peg.79 or g.878.peg.1505 or g.878.peg.2171 or g.878.peg.3873 or g.878.peg.2097).
- (S)-3-Hydroxytetradecanoyl-CoA ⇌ Water + trans-Tetradec-2-enoyl-CoA in the cytosol. 3-hydroxyacyl-CoA dehydratase (3-hydroxytetradecanoyl-CoA) (EC 4.2.1.17, 4.2.1.74), encoded by g.878.peg.2564 or g.878.peg.2151 or g.878.peg.3333 or g.878.peg.1830 or g.878.peg.3947 or g.878.peg.3983 or g.878.peg.3430 or g.878.peg.206 or g.878.peg.3690.
- proton + Nicotinamide adenine dinucleotide - reduced + trans-Tetradec-2-enoyl-CoA → Nicotinamide adenine dinucleotide + Tetradecanoyl-CoA (n-C14:0CoA) in the cytosol. acyl-CoA dehydrogenase (tetradecanoyl-CoA), reversed, encoded by g.878.peg.2370 or g.878.peg.2902 or g.878.peg.2910 or g.878.peg.2327 or g.878.peg.9 or g.878.peg.1627 or g.878.peg.3299 or g.878.peg.3839.
- 3-oxopalmitoyl-CoA(4-) + proton + Nicotinamide adenine dinucleotide - reduced ⇌ (S)-3-Hydroxyhexadecanoyl-CoA + Nicotinamide adenine dinucleotide in the cytosol. 3-hydroxyacyl-CoA dehydrogenase (3-oxohexadecanoyl-CoA) (EC 1.1.1.211, 1.1.1.35), encoded by ((g.878.peg.2171 or g.878.peg.3873 or g.878.peg.2097 or g.878.peg.79 or g.878.peg.1505) and g.878.peg.79) or (g.878.peg.2171 or g.878.peg.3873 or g.878.peg.2097 or g.878.peg.79 or g.878.peg.1505).
- (S)-3-Hydroxyhexadecanoyl-CoA ⇌ Water + trans-Hexadec-2-enoyl-CoA in the cytosol. 3-hydroxyacyl-CoA dehydratase (3-hydroxyhexadecanoyl-CoA) (EC 4.2.1.17, 4.2.1.74), encoded by g.878.peg.206 or g.878.peg.3690 or g.878.peg.3947 or g.878.peg.3983 or g.878.peg.3430 or g.878.peg.2564 or g.878.peg.2151 or g.878.peg.3333 or g.878.peg.1830.
- proton + trans-Hexadec-2-enoyl-CoA + Nicotinamide adenine dinucleotide - reduced → Nicotinamide adenine dinucleotide + Palmitoyl-CoA (n-C16:0CoA) in the cytosol. acyl-CoA dehydrogenase (hexadecanoyl-CoA), irreversible, encoded by g.878.peg.2327 or g.878.peg.2910 or g.878.peg.1627 or g.878.peg.9 or g.878.peg.2902 or g.878.peg.2370 or g.878.peg.3839 or g.878.peg.3299.
- (3S)-3-Hydroxyadipyl-CoA + Nicotinamide adenine dinucleotide → proton + Nicotinamide adenine dinucleotide - reduced + 3-Oxoadipyl-CoA in the cytosol. 3-hydroxyadipyl-CoA dehydrogenase (NADH) (EC 1.1.1.157, 1.1.1.35), encoded by ((g.878.peg.1505 or g.878.peg.79 or g.878.peg.3873 or g.878.peg.2097 or g.878.peg.2171) and g.878.peg.79) or (g.878.peg.79 or g.878.peg.1505 or g.878.peg.2171 or g.878.peg.3873 or g.878.peg.2097).
- Acetyl-ACP + proton + Malonyl-[acyl-carrier protein] → acyl carrier protein + Acetoacetyl-ACP + carbon dioxide in the cytosol. beta-ketoacyl-ACP synthase (EC 2.3.1.-, 2.3.1.179, 2.3.1.180), encoded by (g.878.peg.2033 or g.878.peg.870) and g.878.peg.674.
- Acetoacetyl-ACP + proton + Nicotinamide adenine dinucleotide phosphate - reduced ⇌ (3R)-3-Hydroxyacyl-[acyl-carrier protein] + Nicotinamide adenine dinucleotide phosphate in the cytosol. 3-oxoacyl-[acyl-carrier-protein] reductase (n-C4:0) (EC 1.1.1.100), encoded by g.878.peg.3654 or g.878.peg.3385 or g.878.peg.110 or g.878.peg.3345 or g.878.peg.1763 or g.878.peg.3672 or g.878.peg.2543 or g.878.peg.212 or g.878.peg.602 or g.878.peg.1944 or g.878.peg.421 or g.878.peg.1948 or g.878.peg.2927 or g.878.peg.2276 or g.878.peg.2462 or g.878.peg.1613 or g.878.peg.3558 or g.878.peg.3945 or g.878.peg.33.
- arachidyl coenzyme A + Water ⇌ arachidate + Coenzyme A + proton in the cytosol. Palmitoyl Coenzyme A Hydrolase, encoded by g.878.peg.1271.